# De Novo Triacylglycerol Biosynthesis TG(20:2(11Z,14Z)/18:3(6Z,9Z,12Z)/22:2(13Z,16Z)) (SMP0034623, PW035525)

Organism: Homo sapiens
Category: Metabolic

## Description
A triglyceride (TG, triacylglycerol, TAG, or triacylglyceride) is an ester derived from glycerol and three fatty acids. Triglycerides are the main constituents of body fat in humans and other animals, as well as vegetable fat. They are also present in the blood to enable the bidirectional transference of adipose fat and blood glucose from the liver, and are a major component of human skin oils. (Wikipedia) De novo biosynthesis of triglycerides is also known as the phosphatidic acid pathway, and it is mainly associated with the liver and adipose tissue. All membrane-localized enzymes are coloured dark green in the image. First, dihydroxyacetone phosphate (or glycerone phosphate) from glycolysis is used by the cytosolic enzyme glycerol-3-phosphate dehydrogenase [NAD(+)] to synthesize sn-glycerol 3-phosphate. Second, the mitochondrial outer membrane enzyme glycerol-3-phosphate acyltransferase esterifies an acyl-group to the sn-1 position of sn-glycerol 3-phosphate to form 1-acyl-sn-glycerol 3-phosphate (lysophosphatidic acid or LPA). The next three steps are localized to the endoplasmic reticulum membrane. The enzyme 1-acyl-sn-glycerol-3-phosphate acyltransferase converts LPA into phosphatidic acid (1,2-diacyl-sn-glycerol 3-phosphate) by esterifying an acyl-group to the sn-2 position of the glycerol backbone. Next, magnesium-dependent phosphatidate phosphatase catalyzes the conversion of phosphatidic acid into diacylglycerol. Last, the enzyme diacylglycerol O-acyltransferase synthesizes triacylglycerol from diacylglycerol and a fatty acyl-CoA.

## Proteins
Glycerol-3-phosphate acyltransferase 1, mitochondrial (GPAM, Q9HCL2); Glycerol-3-phosphate dehydrogenase [NAD(+)], cytoplasmic (GPD1, P21695); 1-acyl-sn-glycerol-3-phosphate acyltransferase alpha (AGPAT1, Q99943); Diacylglycerol O-acyltransferase 1 (DGAT1, O75907); Phosphatidate phosphatase LPIN1 (LPIN1, Q14693)

## Metabolites
Coenzyme A; DG(20:2(11Z,14Z)/18:3(6Z,9Z,12Z)/0:0); Dihydroxyacetone phosphate; Docosadienoyl-CoA; Eicosadienoyl-CoA; Glycerol 3-phosphate; Hydrogen Ion; LPA(20:2(11Z,14Z)/0:0); NAD; NADH; PA(20:2(11Z,14Z)/18:3(6Z,9Z,12Z)); Phosphate; TG(20:2(11Z,14Z)/18:3(6Z,9Z,12Z)/22:2(13Z,16Z)); Water; gamma-Linolenoyl-CoA

## Steps
1. NADH + Dihydroxyacetone phosphate + Hydrogen Ion => NAD + Glycerol 3-phosphate; catalyst: Glycerol-3-phosphate dehydrogenase [NAD(+)], cytoplasmic (GPD1)
2. Eicosadienoyl-CoA + Glycerol 3-phosphate => Coenzyme A + LPA(20:2(11Z,14Z)/0:0); catalyst: Glycerol-3-phosphate acyltransferase 1, mitochondrial (GPAM)
3. gamma-Linolenoyl-CoA + LPA(20:2(11Z,14Z)/0:0) => Coenzyme A + PA(20:2(11Z,14Z)/18:3(6Z,9Z,12Z)); catalyst: 1-acyl-sn-glycerol-3-phosphate acyltransferase alpha (AGPAT1)
4. Water + PA(20:2(11Z,14Z)/18:3(6Z,9Z,12Z)) => DG(20:2(11Z,14Z)/18:3(6Z,9Z,12Z)/0:0) + Phosphate; catalyst: Phosphatidate phosphatase LPIN1 (LPIN1)
5. DG(20:2(11Z,14Z)/18:3(6Z,9Z,12Z)/0:0) + Docosadienoyl-CoA => Coenzyme A + TG(20:2(11Z,14Z)/18:3(6Z,9Z,12Z)/22:2(13Z,16Z)); catalyst: Diacylglycerol O-acyltransferase 1 (DGAT1)

## Linked pathways
Glycolysis via Dihydroxyacetone phosphate

## References
PMID 18238778, PMID 21873652, PMID 16214399, PMID 8944226, PMID 24549054, PMID 7772607, PMID 14702039, PMID 17974005